# De Novo Triacylglycerol Biosynthesis TG(21:0/i-22:0/22:0) (SMP0161152)

Organism: Bos taurus
Category: Metabolite Pathway / Metabolic
Propagated by homology from SMP0035963

## Reactions among these elements
1. Dihydroxyacetone phosphate + NADH => Glycerol 3-phosphate + NAD; catalyst: Glycerol-3-phosphate dehydrogenase [NAD(+)], cytoplasmic (GPD1)
2. Heneicosanoyl-CoA + Glycerol 3-phosphate => Coenzyme A + LysoPA(21:0/0:0); catalyst: Glycerol-3-phosphate acyltransferase (GNPAT)
3. LysoPA(21:0/0:0) + Isodocosanoyl-CoA => Coenzyme A + PA(21:0/i-22:0); catalyst: 1-Acyl-sn-glycerol-3-phosphate acyltransferase (AGPAT1)
4. PA(21:0/i-22:0) + Water => DG(21:0/i-22:0/0:0) + Phosphate; catalyst: Phosphatidate phosphatase
5. DG(21:0/i-22:0/0:0) + Docosanoyl-CoA => TG(21:0/i-22:0/22:0) + Coenzyme A; catalyst: Diacylglycerol O-acyltransferase

## Proteins
Glycerol-3-phosphate dehydrogenase [NAD(+)], cytoplasmic (GPD1, Q5EA88)

## Metabolites
Coenzyme A; DG(21:0/i-22:0/0:0); Dihydroxyacetone phosphate; Docosanoyl-CoA; Glycerol 3-phosphate; Heneicosanoyl-CoA; Hydrogen Ion; Isodocosanoyl-CoA; LysoPA(21:0/0:0); NAD; NADH; PA(21:0/i-22:0); Phosphate; TG(21:0/i-22:0/22:0); Water

## Summary
A triglyceride (TG, triacylglycerol, TAG, or triacylglyceride) is an ester derived from glycerol and three fatty acids. Triglycerides are the main constituents of body fat in humans and other animals, as well as vegetable fat. They are also present in the blood to enable the bidirectional transference of adipose fat and blood glucose from the liver, and are a major component of human skin oils. (Wikipedia) De novo biosynthesis of triglycerides is also known as the phosphatidic acid pathway, and it is mainly associated with the liver and adipose tissue. All membrane-localized enzymes are coloured dark green in the image. First, dihydroxyacetone phosphate (or glycerone phosphate) from glycolysis is used by the cytosolic enzyme glycerol-3-phosphate dehydrogenase [NAD(+)] to synthesize sn-glycerol 3-phosphate. Second, the mitochondrial outer membrane enzyme glycerol-3-phosphate acyltransferase esterifies an acyl-group to the sn-1 position of sn-glycerol 3-phosphate to form 1-acyl-sn-glycerol 3-phosphate (lysophosphatidic acid or LPA). The next three steps are localized to the endoplasmic reticulum membrane. The enzyme 1-acyl-sn-glycerol-3-phosphate acyltransferase converts LPA into phosphatidic acid (1,2-diacyl-sn-glycerol 3-phosphate) by esterifying an acyl-group to the sn-2 position of the glycerol backbone. Next, magnesium-dependent phosphatidate phosphatase catalyzes the conversion of phosphatidic acid into diacylglycerol. Last, the enzyme diacylglycerol O-acyltransferase synthesizes triacylglycerol from diacylglycerol and a fatty acyl-CoA.

## References
PMID 16305752, PMID 16276094, PMID 11860120, PMID 19393038, PMID 11827942, PMID 12077321